Diaphorobacter-nitroreducens (paromita98/RECONSTRUCTION-OF-GENOME-SCALE-METABOLIC-MODEL): type I lipoteichoic acid biosynthesis (S. aureus)
Organism: Diaphorobacter nitroreducens
49 reactions and 1 gene.

reaction | equation | compartment | EC | gene rule | PMID
rxn00213_c0: UTP:alpha-D-glucose-1-phosphate uridylyltransferase | UTP + Glucose-1-phosphate <=> PPi + UDP-glucose | cytosol | 2.7.7.64, 2.7.7.9 | NZ_CP016278_1_394368_393514 | -
rxn06043_c0: CTP:phosphatidate cytidyltransferase | CTP + 1,2-diacyl-sn-glycerol 3-phosphate <=> PPi + H+ + CDP-diacylglycerol | cytosol | 2.7.7.41 | - | -
rxn06045_c0: CDPdiacylglycerol:sn-glycerol-3-phosphate 3-phosphatidyltransferase | Glycerol-3-phosphate + CDP-diacylglycerol <=> CMP + Phosphatidylglycerophosphate | cytosol | 2.7.8.5 | - | -
rxn06080_c0: Phosphatidylglycerophosphate phosphohydrolase | H2O + Phosphatidylglycerophosphate => Phosphate + H+ + Phosphatidylglycerol | cytosol | 3.1.3.27 | - | -
rxn10107_c0: Phosphatidylglycerol phosphate phosphatase (Ecoli) | H2O + Phosphatidylglycerophosphate => Phosphate + H+ + Phospatidylglycerol (Ecoli) | cytosol | 3.1.3.27 | - | -
rxn08306_c0: CDP-diacylglycerol synthetase (n-C12:0) | CTP + 1,2-didodecanoyl-sn-glycerol 3-phosphate => PPi + H+ + CDP-1,2-didodecanoylglycerol | cytosol | 2.7.7.41 | - | -
rxn09108_c0: Phosphatidylglycerol synthase (n-C12:0) | Glycerol-3-phosphate + CDP-1,2-didodecanoylglycerol => CMP + Phosphatidylglycerophosphate didodecanoyl | cytosol | 2.7.8.5 | - | -
rxn09101_c0: phosphatidylglycerol phosphate phosphatase (n-C14:0) | H2O + Phosphatidylglycerophosphate didodecanoyl => Phosphate + H+ + Phosphatidylglycerol didodecanoyl | cytosol | 3.1.3.27 | - | -
rxn08307_c0: CDP-diacylglycerol synthetase (n-C14:0) | CTP + 1,2-ditetradecanoyl-sn-glycerol 3-phosphate => PPi + H+ + CDP-1,2-ditetradecanoylglycerol | cytosol | 2.7.7.41 | - | -
rxn09109_c0: Phosphatidylglycerol synthase (n-C14:0) | Glycerol-3-phosphate + CDP-1,2-ditetradecanoylglycerol => CMP + Phosphatidylglycerophosphate ditetradecanoyl | cytosol | 2.7.8.5 | - | -
rxn09102_c0: phosphatidylglycerol phosphate phosphatase (n-C14:0) | H2O + Phosphatidylglycerophosphate ditetradecanoyl => Phosphate + H+ + Phosphatidylglycerol ditetradecanoyl | cytosol | 3.1.3.27 | - | -
rxn08308_c0: CDP-diacylglycerol synthetase (n-C14:1) | CTP + 1,2-ditetradec-7-enoyl-sn-glycerol 3-phosphate => PPi + H+ + CDP-1,2-ditetradec-7-enoylglycerol | cytosol | 2.7.7.41 | - | -
rxn09110_c0: Phosphatidylglycerol synthase (n-C14:1) | Glycerol-3-phosphate + CDP-1,2-ditetradec-7-enoylglycerol => CMP + Phosphatidylglycerophosphate ditetradec-7-enoyl | cytosol | 2.7.8.5 | - | -
rxn09103_c0: phosphatidylglycerol phosphate phosphatase (n-C14:1) | H2O + Phosphatidylglycerophosphate ditetradec-7-enoyl => Phosphate + H+ + Phosphatidylglycerol ditetradec-7-enoyl | cytosol | 3.1.3.27 | - | -
rxn08309_c0: CDP-diacylglycerol synthetase (n-C16:0) | CTP + 1,2-dihexadecanoyl-sn-glycerol 3-phosphate => PPi + H+ + CDP-1,2-dihexadecanoylglycerol | cytosol | 2.7.7.41 | - | -
rxn09111_c0: Phosphatidylglycerol synthase (n-C16:0) | Glycerol-3-phosphate + CDP-1,2-dihexadecanoylglycerol => CMP + Phosphatidylglycerophosphate dihexadecanoyl | cytosol | 2.7.8.5 | - | -
rxn09104_c0: phosphatidylglycerol phosphate phosphatase (n-C16:0) | H2O + Phosphatidylglycerophosphate dihexadecanoyl => Phosphate + H+ + Phosphatidylglycerol dihexadecanoyl | cytosol | 3.1.3.27 | - | -
rxn08310_c0: CDP-diacylglycerol synthetase (n-C16:1) | CTP + 1,2-dihexadec-9-enoyl-sn-glycerol 3-phosphate => PPi + H+ + CDP-1,2-dihexadec-9-enoylglycerol | cytosol | 2.7.7.41 | - | -
rxn09112_c0: Phosphatidylglycerol synthase (n-C16:1) | Glycerol-3-phosphate + CDP-1,2-dihexadec-9-enoylglycerol => CMP + Phosphatidylglycerophosphate dihexadec-9-enoyl | cytosol | 2.7.8.5 | - | -
rxn09105_c0: phosphatidylglycerol phosphate phosphatase (n-C16:1) | H2O + Phosphatidylglycerophosphate dihexadec-9-enoyl => Phosphate + H+ + Phosphatidylglycerol dihexadec-9-enoyl | cytosol | 3.1.3.27 | - | -
rxn08311_c0: CDP-diacylglycerol synthetase (n-C18:0) | CTP + 1,2-dioctadecanoyl-sn-glycerol 3-phosphate => PPi + H+ + CDP-1,2-dioctadecanoylglycerol | cytosol | 2.7.7.41 | - | -
rxn09113_c0: Phosphatidylglycerol synthase (n-C18:0) | Glycerol-3-phosphate + CDP-1,2-dioctadecanoylglycerol => CMP + Phosphatidylglycerophosphate dioctadecanoyl | cytosol | 2.7.8.5 | - | -
rxn09106_c0: phosphatidylglycerol phosphate phosphatase (n-C18:0) | H2O + Phosphatidylglycerophosphate dioctadecanoyl => Phosphate + H+ + Phosphatidylglycerol dioctadecanoyl | cytosol | 3.1.3.27 | - | -
rxn08312_c0: CDP-diacylglycerol synthetase (n-C18:1) | CTP + 1,2-dioctadec-11-enoyl-sn-glycerol 3-phosphate => PPi + H+ + CDP-1,2-dioctadec-11-enoylglycerol | cytosol | 2.7.7.41 | - | -
rxn09114_c0: Phosphatidylglycerol synthase (n-C18:1) | Glycerol-3-phosphate + CDP-1,2-dioctadec-11-enoylglycerol => CMP + Phosphatidylglycerophosphate dioctadec-11-enoyl | cytosol | 2.7.8.5 | - | -
rxn09107_c0: phosphatidylglycerol phosphate phosphatase (n-C18:1) | H2O + Phosphatidylglycerophosphate dioctadec-11-enoyl => Phosphate + H+ + Phosphatidylglycerol dioctadec-11-enoyl | cytosol | 3.1.3.27 | - | -
rxn10220_c0: isoheptadecanoyl-phosphatidate cytidylyltransferase | CTP + 1,2-diisoheptadecanoyl-sn-glycerol 3-phosphate <=> PPi + H+ + CDP-1,2-diisoheptadecanoylglycerol | cytosol | 2.7.7.41 | - | -
rxn10259_c0: isoheptadecanoyl-CDPdiacylglycerol:sn-glycerol-3-phosphate 3-phosphatidyltransferase | Glycerol-3-phosphate + CDP-1,2-diisoheptadecanoylglycerol <=> CMP + Diisoheptadecanoylphosphatidylglycerophosphate | cytosol | 2.7.8.5 | - | -
rxn10265_c0: isoheptadecanoyl-Phosphatidylglycerophosphate phosphohydrolase | H2O + Diisoheptadecanoylphosphatidylglycerophosphate => Phosphate + H+ + Diisoheptadecanoylphosphatidylglycerol | cytosol | 3.1.3.27 | - | -
rxn10221_c0: anteisoheptadecanoyl-phosphatidate cytidylyltransferase | CTP + 1,2-dianteisoheptadecanoyl-sn-glycerol 3-phosphate <=> PPi + H+ + CDP-1,2-dianteisoheptadecanoylglycerol | cytosol | 2.7.7.41 | - | -
rxn10260_c0: anteisoheptadecanoyl-CDPdiacylglycerol:sn-glycerol-3-phosphate 3-phosphatidyltransferase | Glycerol-3-phosphate + CDP-1,2-dianteisoheptadecanoylglycerol <=> CMP + Dianteisoheptadecanoylphosphatidylglycerophosphate | cytosol | 2.7.8.5 | - | -
rxn10266_c0: anteisoheptadecanoyl-Phosphatidylglycerophosphate phosphohydrolase | H2O + Dianteisoheptadecanoylphosphatidylglycerophosphate => Phosphate + H+ + Dianteisoheptadecanoylphosphatidylglycerol | cytosol | 3.1.3.27 | - | -
rxn10222_c0: isotetradecanoyl-phosphatidate cytidylyltransferase | CTP + 1,2-diisotetradecanoyl-sn-glycerol 3-phosphate <=> PPi + H+ + CDP-1,2-diisotetradecanoylglycerol | cytosol | 2.7.7.41 | - | -
rxn10261_c0: isotetradecanoyl-CDPdiacylglycerol:sn-glycerol-3-phosphate 3-phosphatidyltransferase | Glycerol-3-phosphate + CDP-1,2-diisotetradecanoylglycerol <=> CMP + Diisotetradecanoylphosphatidylglycerophosphate | cytosol | 2.7.8.5 | - | -
rxn10267_c0: isotetradecanoyl-Phosphatidylglycerophosphate phosphohydrolase | H2O + Diisotetradecanoylphosphatidylglycerophosphate => Phosphate + H+ + Diisotetradecanoylphosphatidylglycerol | cytosol | 3.1.3.27 | - | -
rxn10223_c0: isopentadecanoyl-phosphatidate cytidylyltransferase | CTP + 1,2-diisopentadecanoyl-sn-glycerol 3-phosphate <=> PPi + H+ + CDP-1,2-diisopentadecanoylglycerol | cytosol | 2.7.7.41 | - | -
rxn10262_c0: isopentadecanoyl-CDPdiacylglycerol:sn-glycerol-3-phosphate 3-phosphatidyltransferase | Glycerol-3-phosphate + CDP-1,2-diisopentadecanoylglycerol <=> CMP + Diisopentadecanoylphosphatidylglycerophosphate | cytosol | 2.7.8.5 | - | -
rxn10268_c0: isopentadecanoyl-Phosphatidylglycerophosphate phosphohydrolase | H2O + Diisopentadecanoylphosphatidylglycerophosphate => Phosphate + H+ + Diisopentadecanoylphosphatidylglycerol | cytosol | 3.1.3.27 | - | -
rxn10224_c0: anteisopentadecanoyl-phosphatidate cytidylyltransferase | CTP + 1,2-dianteisopentadecanoyl-sn-glycerol 3-phosphate <=> PPi + H+ + CDP-1,2-dianteisopentadecanoylglycerol | cytosol | 2.7.7.41 | - | -
rxn10263_c0: anteisopentadecanoyl-CDPdiacylglycerol:sn-glycerol-3-phosphate 3-phosphatidyltransferase | Glycerol-3-phosphate + CDP-1,2-dianteisopentadecanoylglycerol <=> CMP + Dianteisopentadecanoylphosphatidylglycerophosphate | cytosol | 2.7.8.5 | - | -
rxn10269_c0: anteisopentadecanoyl-Phosphatidylglycerophosphate phosphohydrolase | H2O + Dianteisopentadecanoylphosphatidylglycerophosphate => Phosphate + H+ + Dianteisopentadecanoylphosphatidylglycerol | cytosol | 3.1.3.27 | - | -
rxn10225_c0: isohexadecanoyl-phosphatidate cytidylyltransferase | CTP + 1,2-diisohexadecanoyl-sn-glycerol 3-phosphate <=> PPi + H+ + CDP-1,2-diisohexadecanoylglycerol | cytosol | 2.7.7.41 | - | -
rxn10264_c0: isohexadecanoyl-CDPdiacylglycerol:sn-glycerol-3-phosphate 3-phosphatidyltransferase | Glycerol-3-phosphate + CDP-1,2-diisohexadecanoylglycerol <=> CMP + Diisohexadecanoylphosphatidylglycerophosphate | cytosol | 2.7.8.5 | - | -
rxn10270_c0: isohexadecanoyl-Phosphatidylglycerophosphate phosphohydrolase | H2O + Diisohexadecanoylphosphatidylglycerophosphate => Phosphate + H+ + Diisohexadecanoylphosphatidylglycerol | cytosol | 3.1.3.27 | - | -
rxn10457_c0: CDP-2-O-(3'-hydroxy)geranyl-3-O-geranyl-sn-glycerol synthase | CTP + 2-O-(3’-hydroxy)geranyl-3-O-geranyl-sn-glycerol => PPi + CDP-2-O-(3’-hydroxy)geranyl-3-O-geranyl-sn-glycerol | cytosol | 2.7.7.41 | - | -
rxn20527_c0: PGP phosphatase | H2O + phosphatidylglycerolphosphate (1-oleoyl, 2-palmitoyl) => Phosphate + (2S)-2,3-dihydroxypropyl (2R)-2-(hexadecanoyloxy)-3-[(9Z)-octadec-9-enoyloxy]propyl phosphate | cytosol | 3.1.3.27 | - | -
rxn36936_c0: phosphatidylglycerol phosphatase | H2O + phosphatidylglycerolphosphate (1,2-di-stearoyl) => Phosphate + phosphatidylglycerol (dioctadecanoyl, n-C18:0) | cytosol | 3.1.3.27 | - | -
rxn36937_c0: phosphatidylglycerol phosphatase | H2O + 1,2-dipalmitoyl-phosphatidylglycerol-phosphate => Phosphate + (2R)-2,3-bis(hexadecanoyloxy)propyl (2S)-2,3-dihydroxypropyl phosphate | cytosol | 3.1.3.27 | - | -
rxn36938_c0: phosphatidylglycerol phosphatase | H2O + Phosphatidylglycerophosphate (dihexadec-9-enoyl, n-C16:1) => Phosphate + phosphatidylglycerol (dihexadec-9-enoyl, n-C16:1) | cytosol | 3.1.3.27 | - | -